One subsystem of Published model iIT341, a genome-scale metabolic model of Helicobacter pylori 26695: 12 reactions and 12 genes.
The model file names no subsystems; reactions are grouped by the subsystem or pathway that their identifiers have in BiGG, VMH, KEGG or MetaCyc, so a group may be only a fragment of its pathway.

- L-Aspartate + ATP <=> 4-Phospho-L-aspartate + ADP in the cytosol. aspartate kinase (EC 2.7.2.4), encoded by HP1229.
- L-Aspartate 4-semialdehyde + NADP+ + Phosphate <=> 4-Phospho-L-aspartate + H+ + NADPH in the cytosol. aspartate-semialdehyde dehydrogenase (EC 1.2.1.11), encoded by HP1189.
- L-Homoserine + NADP+ <=> L-Aspartate 4-semialdehyde + H+ + NADPH in the cytosol. homoserine dehydrogenase (NADPH) (EC 1.1.1.3), encoded by HP0822.
- L-Aspartate 4-semialdehyde + Pyruvate => 2,3-Dihydrodipicolinate + 2 H2O + H+ in the cytosol. dihydrodipicolinate synthase, encoded by HP1013.
- 2,3-Dihydrodipicolinate + H+ + NADPH => NADP+ + 2,3,4,5-Tetrahydrodipicolinate in the cytosol. dihydrodipicolinate reductase (NADPH) (EC 1.3.1.26), encoded by HP0510.
- H2O + Succinyl-CoA + 2,3,4,5-Tetrahydrodipicolinate => CoA + N-Succinyl-2-L-amino-6-oxoheptanedioate in the cytosol. tetrahydrodipicolinate succinylase (EC 2.3.1.117), encoded by HP0626.
- 2-Oxoglutarate + N-Succinyl-LL-2,6-diaminoheptanedioate <=> L-Glutamate + N-Succinyl-2-L-amino-6-oxoheptanedioate in the cytosol. succinyldiaminopimelate transaminase (EC 2.6.1.17), encoded by HP0624.
- ATP + L-Homoserine => ADP + H+ + O-Phospho-L-homoserine in the cytosol. homoserine kinase (EC 2.7.1.39), encoded by HP1050.
- H2O + O-Phospho-L-homoserine => Phosphate + L-Threonine in the cytosol. threonine synthase (EC 4.2.3.1), encoded by HP0098.
- H2O + N-Succinyl-LL-2,6-diaminoheptanedioate => LL-2,6-Diaminoheptanedioate + Succinate in the cytosol. succinyl-diaminopimelate desuccinylase (EC 3.5.1.18), encoded by HP0212.
- LL-2,6-Diaminoheptanedioate <=> meso-2,6-Diaminoheptanedioate in the cytosol. diaminopimelate epimerase (EC 5.1.1.7), encoded by HP0566.
- meso-2,6-Diaminoheptanedioate + H+ => CO2 + L-Lysine in the cytosol. diaminopimelate decarboxylase (EC 4.1.1.20), encoded by HP0290.

Subsystem: Threonine and Lysine Metabolism